UDP-N-acetylmuramoyl-pentapeptide biosynthesis I (meso-diaminopimelate containing) in Limosilactobacillus reuteri
Subsystem of Lreu_ra_me (Lactobacillus_reuteri_MM41A_GEM), a genome-scale metabolic model of Limosilactobacillus reuteri. It holds 6 reactions and 7 genes.

1. glutamate racemase
   L-glutamate <-> D-glutamate  (unknownCompartment1)
   Genes: MBLCLPDI_00591

2. UDP-N-acetylmuramoylalanine--D-glutamate ligase;UDP-N-acetylmuramoyl-L-alaninemdashD-glutamate ligase
   ATP + UDP-N-acetyl-alpha-D-muramoyl-L-alanine + D-glutamate -> ADP + H+ + phosphate + UDP-N-acetyl-alpha-D-muramoyl-L-alanyl-D-glutamate  (unknownCompartment1)
   Genes: MBLCLPDI_00671

3. D-alanine-D-alanine ligase;D-alaninemdashD-alanine ligase;D-alanine--D-alanine ligase;D-alanine:D-alanine ligase
   ATP + 2 D-alanine -> ADP + D-alanyl-D-alanine + H+ + phosphate  (unknownCompartment1)
   Genes: MBLCLPDI_00526

4. UDP-N-acetylglucosamine 1-carboxyvinyltransferase;UDP-N-acetylglucosamine enolpyruvyl transferase
   phosphoenolpyruvate + UDP-N-acetyl-alpha-D-glucosamine -> phosphate + UDP-N-acetyl-alpha-D-glucosamine-enolpyruvate  (unknownCompartment1)
   Genes: MBLCLPDI_00250 or MBLCLPDI_00519

5. UDP-N-acetylenolpyruvylglucosamine reductase;UDP-N-acetylenolpyruvoylglucosamine reductase
   NADPH + H+ + UDP-N-acetyl-alpha-D-glucosamine-enolpyruvate -> NADP+ + UDP-N-acetyl-alpha-D-muramate  (unknownCompartment1)
   Genes: MBLCLPDI_00444

6. UDP-N-acetylmuramatemdashL-alanine ligase;UDP-N-acetylmuramate--L-alanine ligase;UDP-N-acetylmuramoyl--L-alanine ligase
   ATP + L-alanine + UDP-N-acetyl-alpha-D-muramate -> ADP + UDP-N-acetyl-alpha-D-muramoyl-L-alanine + H+ + phosphate  (unknownCompartment1)
   Genes: MBLCLPDI_01385

Genes: MBLCLPDI_00591, MBLCLPDI_00526, MBLCLPDI_00444, MBLCLPDI_00250, MBLCLPDI_00519, MBLCLPDI_00671, MBLCLPDI_01385